A KEGG organism pathway
Organism: Rickettsia slovaca 13-B (Prokaryotes > Bacteria > Alphaproteobacteria > Rickettsia)
Genes are placed on KEGG's reference pathway by orthology. The organism may not use every step.

Genes
* rpoB (Rsl_216): DNA-directed RNA polymerase beta chain [K03043; EC 2.7.7.6]
* rpoC (Rsl_217): DNA-directed RNA polymerase beta prime chain [K03046; EC 2.7.7.6]
* rpoA (Rsl_1138): DNA-directed RNA polymerase alpha chain [K03040; EC 2.7.7.6]
* rpoZ (Rsl_1020): DNA-directed RNA polymerase omega chain [K03060; EC 2.7.7.6]

Name of this pathway: RNA polymerase - Rickettsia slovaca 13-B
KEGG pathway rsv03020
Class: Genetic Information Processing > Transcription
